Membrane Lipid Metabolism in Anaerococcus obesiensis ph10
Subsystem of EMBL GEMs Anaerococcus obesiensis ph10, a genome-scale metabolic model of Anaerococcus obesiensis ph10. It holds 37 reactions and 6 genes.
The model file names no subsystems; reactions are grouped by the subsystem or pathway that their identifiers have in BiGG, VMH, KEGG or MetaCyc, so a group may be only a fragment of its pathway.

1. Acyl-CoA dehydrogenase (butanoyl-CoA) (ACOAD1f), EC 1.3.99.3
   Butanoyl-CoA + Flavin adenine dinucleotide oxidized ⇌ Crotonoyl-CoA + Flavin adenine dinucleotide reduced  (cytosol)
   Genes: WP_019118130.1

2. 3-hydroxyacyl-CoA dehydratase (3-hydroxybutanoyl-CoA) (ECOAH1), EC 4.2.1.55
   (S)-3-Hydroxybutanoyl-CoA ⇌ Crotonoyl-CoA + H2O  (cytosol)
   Genes: WP_004839134.1 or WP_019118603.1

3. Acyl-CoA dehydrogenase (hexanoyl-CoA) (ACOAD2f), EC 1.3.99.3
   Flavin adenine dinucleotide oxidized + Hexanoyl-CoA (n-C6:0CoA) ⇌ Flavin adenine dinucleotide reduced + Trans-Hex-2-enoyl-CoA  (cytosol)
   Genes: WP_019118130.1

4. 3-hydroxyacyl-CoA dehydratase (3-hydroxyhexanoyl-CoA) (ECOAH2), EC 4.2.1.74
   (S)-3-Hydroxyhexanoyl-CoA ⇌ H2O + Trans-Hex-2-enoyl-CoA  (cytosol)
   Genes: WP_004839134.1 or WP_019118603.1

5. Acyl-CoA dehydrogenase (octanoyl-CoA) (ACOAD3f), EC 1.3.99.3
   Flavin adenine dinucleotide oxidized + Octanoyl-CoA (n-C8:0CoA) ⇌ Flavin adenine dinucleotide reduced + Trans-Oct-2-enoyl-CoA  (cytosol)
   Genes: WP_019118130.1

6. 3-hydroxyacyl-CoA dehydratase (3-hydroxyoctanoyl-CoA) (ECOAH3), EC 4.2.1.74
   (S)-3-Hydroxyoctanoyl-CoA ⇌ H2O + Trans-Oct-2-enoyl-CoA  (cytosol)
   Genes: WP_004839134.1 or WP_019118603.1

7. Acyl-CoA dehydrogenase (decanoyl-CoA) (ACOAD4f), EC 1.3.99.3
   Decanoyl-CoA (n-C10:0CoA) + Flavin adenine dinucleotide oxidized ⇌ Trans-Dec-2-enoyl-CoA + Flavin adenine dinucleotide reduced  (cytosol)
   Genes: WP_019118130.1

8. 3-hydroxyacyl-CoA dehydratase (3-hydroxydecanoyl-CoA) (ECOAH4), EC 4.2.1.74
   (S)-3-Hydroxydecanoyl-CoA ⇌ Trans-Dec-2-enoyl-CoA + H2O  (cytosol)
   Genes: WP_004839134.1 or WP_019118603.1

9. Acyl-CoA dehydrogenase (dodecanoyl-CoA) (ACOAD5f), EC 1.3.99.3
   Dodecanoyl-CoA (n-C12:0CoA) + Flavin adenine dinucleotide oxidized → Trans-Dodec-2-enoyl-CoA + Flavin adenine dinucleotide reduced  (cytosol)
   Genes: WP_019118130.1

10. 3-hydroxyacyl-CoA dehydratase (3-hydroxydodecanoyl-CoA) (ECOAH5), EC 4.2.1.74
   (S)-3-Hydroxydodecanoyl-CoA ⇌ Trans-Dodec-2-enoyl-CoA + H2O  (cytosol)
   Genes: WP_004839134.1 or WP_019118603.1

11. Acyl-CoA dehydrogenase (tetradecanoyl-CoA) (ACOAD6f), EC 1.3.99.3
   Flavin adenine dinucleotide oxidized + Tetradecanoyl-CoA (n-C14:0CoA) ⇌ Flavin adenine dinucleotide reduced + Trans-Tetradec-2-enoyl-CoA  (cytosol)
   Genes: WP_019118130.1

12. 3-cis-2-trans-enoyl-CoA isomerase (CTECOAI6), EC 5.3.3.8
   Tetradecenoyl-CoA (n-C14:1CoA) ⇌ Trans-Tetradec-2-enoyl-CoA  (cytosol)
   Genes: WP_004839134.1

13. 3-hydroxyacyl-CoA dehydratase (3-hydroxytetradecanoyl-CoA) (ECOAH6), EC 4.2.1.74
   (S)-3-Hydroxytetradecanoyl-CoA ⇌ H2O + Trans-Tetradec-2-enoyl-CoA  (cytosol)
   Genes: WP_004839134.1 or WP_019118603.1

14. Acyl-CoA dehydrogenase (octadecanoyl-CoA) (ACOAD8f)
   Flavin adenine dinucleotide oxidized + Stearoyl-CoA (n-C18:0CoA) ⇌ Flavin adenine dinucleotide reduced + Trans-Octadec-2-enoyl-CoA  (cytosol)
   Genes: WP_019118130.1

15. 3-cis-2-trans-enoyl-CoA isomerase (CTECOAI8), EC 5.3.3.8
   Octadecenoyl-CoA (n-C18:1CoA) ⇌ Trans-Octadec-2-enoyl-CoA  (cytosol)
   Genes: WP_004839134.1

16. 3-hydroxyacyl-CoA dehydratase (3-hydroxyoctadecanoyl-CoA) (ECOAH8), EC 4.2.1.134
   (S)-3-Hydroxyoctadecanoyl-CoA ⇌ H2O + Trans-Octadec-2-enoyl-CoA  (cytosol)
   Genes: WP_004839134.1

17. 3-cis-2-trans-enoyl-CoA isomerase (CTECOAI7), EC 5.3.3.8
   Hexadecenoyl-CoA (n-C16:1CoA) ⇌ Trans-Hexadec-2-enoyl-CoA  (cytosol)
   Genes: WP_004839134.1

18. Acyl-CoA dehydrogenase (hexadecanoyl-CoA) (ACOAD7f), EC 1.3.99.3
   Flavin adenine dinucleotide oxidized + Palmitoyl-CoA (n-C16:0CoA) ⇌ Flavin adenine dinucleotide reduced + Trans-Hexadec-2-enoyl-CoA  (cytosol)
   Genes: WP_019118130.1

19. 3-hydroxyacyl-CoA dehydratase (3-hydroxyhexadecanoyl-CoA) (ECOAH7), EC 4.2.1.74
   (S)-3-Hydroxyhexadecanoyl-CoA ⇌ H2O + Trans-Hexadec-2-enoyl-CoA  (cytosol)
   Genes: WP_004839134.1 or WP_019118603.1

20. 3-hydroxyacyl-CoA dehydrogenase (3-oxododecanoyl-CoA) (HACD5), EC 1.1.1.35
   3-Oxododecanoyl-CoA + H+ + Nicotinamide adenine dinucleotide - reduced ⇌ (S)-3-Hydroxydodecanoyl-CoA + Nicotinamide adenine dinucleotide  (cytosol)
   Genes: WP_019118126.1 or WP_019119041.1

21. Acetyl-CoA C-acetyltransferase (ACACT1r), EC 2.3.1.9
   2 Acetyl-CoA ⇌ Acetoacetyl-CoA + Coenzyme A  (cytosol)
   Genes: WP_019117580.1

22. 3-hydroxyacyl-CoA dehydrogenase (acetoacetyl-CoA) (HACD1), EC 1.1.1.35
   Acetoacetyl-CoA + H+ + Nicotinamide adenine dinucleotide - reduced ⇌ (S)-3-Hydroxybutanoyl-CoA + Nicotinamide adenine dinucleotide  (cytosol)
   Genes: WP_019118126.1 or WP_019119041.1

23. Acetyl-CoA C-acyltransferase (butanoyl-CoA) (r) (ACACT2r), EC 2.3.1.9
   Acetyl-CoA + Butanoyl-CoA ⇌ 3-Oxohexanoyl-CoA + Coenzyme A  (cytosol)
   Genes: WP_019117580.1

24. 3-hydroxyacyl-CoA dehydrogenase (3-oxohexanoyl-CoA) (HACD2), EC 1.1.1.35
   3-Oxohexanoyl-CoA + H+ + Nicotinamide adenine dinucleotide - reduced ⇌ (S)-3-Hydroxyhexanoyl-CoA + Nicotinamide adenine dinucleotide  (cytosol)
   Genes: WP_019118126.1 or WP_019119041.1

25. Acetyl-CoA C-acyltransferase (hexanoyl-CoA) (r) (ACACT3r), EC 2.3.1.9
   Acetyl-CoA + Hexanoyl-CoA (n-C6:0CoA) ⇌ 3-Oxooctanoyl-CoA + Coenzyme A  (cytosol)

26. 3-hydroxyacyl-CoA dehydrogenase (3-oxooctanoyl-CoA) (HACD3), EC 1.1.1.35
   3-Oxooctanoyl-CoA + H+ + Nicotinamide adenine dinucleotide - reduced ⇌ (S)-3-Hydroxyoctanoyl-CoA + Nicotinamide adenine dinucleotide  (cytosol)
   Genes: WP_019118126.1 or WP_019119041.1

27. Acetyl-CoA C-acyltransferase (octanoyl-CoA) (r) (ACACT4r), EC 2.3.1.9
   Acetyl-CoA + Octanoyl-CoA (n-C8:0CoA) ⇌ 3-Oxodecanoyl-CoA + Coenzyme A  (cytosol)

28. 3-hydroxyacyl-CoA dehydrogenase (3-oxodecanoyl-CoA) (HACD4), EC 1.1.1.35
   3-Oxodecanoyl-CoA + H+ + Nicotinamide adenine dinucleotide - reduced ⇌ (S)-3-Hydroxydecanoyl-CoA + Nicotinamide adenine dinucleotide  (cytosol)
   Genes: WP_019118126.1 or WP_019119041.1

29. Acetyl-CoA C-acyltransferase (dodecanoyl-CoA) (r) (ACACT6r), EC 2.3.1.9
   Acetyl-CoA + Dodecanoyl-CoA (n-C12:0CoA) ⇌ 3-Oxotetradecanoyl-CoA + Coenzyme A  (cytosol)

30. 3-hydroxyacyl-CoA dehydrogenase (3-oxotetradecanoyl-CoA) (HACD6), EC 1.1.1.35
   3-Oxotetradecanoyl-CoA + H+ + Nicotinamide adenine dinucleotide - reduced ⇌ (S)-3-Hydroxytetradecanoyl-CoA + Nicotinamide adenine dinucleotide  (cytosol)
   Genes: WP_019118126.1 or WP_019119041.1

31. Acetyl-CoA C-acyltransferase (tetradecanoyl-CoA) (r) (ACACT7r), EC 2.3.1.9
   Acetyl-CoA + Tetradecanoyl-CoA (n-C14:0CoA) ⇌ 3-Oxohexadecanoyl-CoA + Coenzyme A  (cytosol)

32. 3-hydroxyacyl-CoA dehydrogenase (3-oxohexadecanoyl-CoA) (HACD7), EC 1.1.1.35
   3-Oxohexadecanoyl-CoA + H+ + Nicotinamide adenine dinucleotide - reduced ⇌ (S)-3-Hydroxyhexadecanoyl-CoA + Nicotinamide adenine dinucleotide  (cytosol)
   Genes: WP_019118126.1 or WP_019119041.1

33. Acetyl-CoA acyltransferase (hexadecanoyl-CoA), (r) (ACACT8r)
   3-Oxooctadecanoyl-CoA + Coenzyme A ⇌ Acetyl-CoA + Palmitoyl-CoA (n-C16:0CoA)  (cytosol)

34. Acetyl-CoA carboxylase (ACCOAC), EC 6.4.1.2
   Acetyl-CoA + ATP + Bicarbonate → ADP + H+ + Malonyl-CoA + Phosphate  (cytosol)

35. Malonyl-CoA-ACP transacylase (MCOATA), EC 2.3.1.86
   Acyl carrier protein + Malonyl-CoA ⇌ Coenzyme A + Malonyl-[acyl-carrier protein]  (cytosol)

36. 3-hydroxyacyl-CoA dehydrogenase (3-oxooctadecanoyl-CoA), peroxisomal (HACD8), EC 1.1.1.35
   3-Oxooctadecanoyl-CoA + H+ + Nicotinamide adenine dinucleotide - reduced ⇌ (S)-3-Hydroxyoctadecanoyl-CoA + Nicotinamide adenine dinucleotide  (cytosol)
   Genes: WP_019118126.1 or WP_019119041.1

37. 3-hydroxyacyl-CoA dehydrogenase (3-oxooctadecanoyl-CoA) (HACD8i), EC 1.1.1.35
   (S)-3-Hydroxyoctadecanoyl-CoA + Nicotinamide adenine dinucleotide → 3-Oxooctadecanoyl-CoA + H+ + Nicotinamide adenine dinucleotide - reduced  (cytosol)

Genes: WP_019117580.1, WP_019118130.1, WP_004839134.1, WP_019118603.1, WP_019118126.1, WP_019119041.1